A KEGG organism pathway
Organism: Campylobacter novaezeelandiae (Prokaryotes > Bacteria > Campylobacterota > Campylobacter)
Derived from the reference map by orthology, which does not show that the pathway is active here.
Only part of this genome's gene assignments is listed here.

Reaction sequence 1:
Step 1: Phosphoenolpyruvate + D-Erythrose 4-phosphate => 2-Dehydro-3-deoxy-D-arabino-heptonate 7-phosphate. Phosphoenolpyruvate + D-Erythrose 4-phosphate + H2O <=> 2-Dehydro-3-deoxy-D-arabino-heptonate 7-phosphate + Orthophosphate (R01826, EC 2.5.1.54). Catalysed by 3-deoxy-7-phosphoheptulonate synthase: aroG (CNZW441b_0626).
Step 2: 2-Dehydro-3-deoxy-D-arabino-heptonate 7-phosphate => 3-Dehydroquinate. 2-Dehydro-3-deoxy-D-arabino-heptonate 7-phosphate <=> 3-Dehydroquinate + Orthophosphate (R03083, EC 4.2.3.4). Catalysed by 3-dehydroquinate synthase: aroB (CNZW441b_0823).
Step 3: 3-Dehydroquinate => 3-Dehydroshikimate. 3-Dehydroquinate <=> 3-Dehydroshikimate + H2O (R03084, EC 4.2.1.10). Catalysed by 3-dehydroquinate dehydratase II: aroD (CNZW441b_0061).
Step 4: 3-Dehydroshikimate => Shikimate. Shikimate + NADP+ <=> 3-Dehydroshikimate + NADPH + H+ (R02413, EC 1.1.1.25). Catalysed by shikimate dehydrogenase: aroE (CNZW441b_0433).
Step 5: Shikimate => Shikimate 3-phosphate. ATP + Shikimate <=> ADP + Shikimate 3-phosphate (R02412, EC 2.7.1.71). Catalysed by shikimate kinase: aroK (CNZW441b_0458).
Step 6: Shikimate 3-phosphate => 5-O-(1-Carboxyvinyl)-3-phosphoshikimate. Phosphoenolpyruvate + Shikimate 3-phosphate <=> Orthophosphate + 5-O-(1-Carboxyvinyl)-3-phosphoshikimate (R03460, EC 2.5.1.19). Catalysed by 3-phosphoshikimate 1-carboxyvinyltransferase: aroA (CNZW441b_0263).
Step 7: 5-O-(1-Carboxyvinyl)-3-phosphoshikimate => Chorismate. 5-O-(1-Carboxyvinyl)-3-phosphoshikimate <=> Chorismate + Orthophosphate (R01714, EC 4.2.3.5). Catalysed by chorismate synthase: aroC (CNZW441b_0450).

Reaction sequence 2:
Step 1: Glycerone phosphate <=> D-Glyceraldehyde 3-phosphate. D-Glyceraldehyde 3-phosphate <=> Glycerone phosphate (R01015, EC 5.3.1.1). Catalysed by triosephosphate isomerase (TIM): tpiA (CNZW441b_1281).
Step 2: D-Glyceraldehyde 3-phosphate <=> 3-Phospho-D-glyceroyl phosphate. D-Glyceraldehyde 3-phosphate + Orthophosphate + NAD+ <=> 3-Phospho-D-glyceroyl phosphate + NADH + H+ (R01061, EC 1.2.1.12). Catalysed by glyceraldehyde 3-phosphate dehydrogenase (phosphorylating): gapA (CNZW441b_1283).
Step 3: 3-Phospho-D-glyceroyl phosphate <=> 3-Phospho-D-glycerate. ATP + 3-Phospho-D-glycerate <=> ADP + 3-Phospho-D-glyceroyl phosphate (R01512, EC 2.7.2.3). Catalysed by phosphoglycerate kinase: pgk (CNZW441b_1282).
Step 4: 3-Phospho-D-glycerate <=> 2-Phospho-D-glycerate. 2-Phospho-D-glycerate <=> 3-Phospho-D-glycerate (R01518, EC 5.4.2.12). Catalysed by 2,3-bisphosphoglycerate-independent phosphoglycerate mutase: pgm (CNZW441b_0476).
Step 5: 2-Phospho-D-glycerate <=> Phosphoenolpyruvate. 2-Phospho-D-glycerate <=> Phosphoenolpyruvate + H2O (R00658, EC 4.2.1.11). Catalysed by enolase 1/2/3: eno (CNZW441b_0089).
Step 6: Phosphoenolpyruvate => Pyruvate. ATP + Pyruvate <=> ADP + Phosphoenolpyruvate (R00200, EC 2.7.1.40). Catalysed by pyruvate kinase: CNZW441b_0366, pykF (CNZW441b_0421).

Reaction sequence 3:
Step 1: L-Aspartate => 4-Phospho-L-aspartate. ATP + L-Aspartate <=> ADP + 4-Phospho-L-aspartate (R00480, EC 2.7.2.4). Catalysed by aspartate kinase: lysC (CNZW441b_0862).
Step 2: 4-Phospho-L-aspartate => L-Aspartate 4-semialdehyde. L-Aspartate 4-semialdehyde + Orthophosphate + NADP+ <=> 4-Phospho-L-aspartate + NADPH + H+ (R02291, EC 1.2.1.11). Catalysed by aspartate-semialdehyde dehydrogenase: asd (CNZW441b_0796).
Step 3: L-Aspartate 4-semialdehyde => L-Homoserine. L-Homoserine + NAD+ <=> L-Aspartate 4-semialdehyde + NADH + H+ (R01773, EC 1.1.1.3). Catalysed by homoserine dehydrogenase: hom (CNZW441b_0232). Alternatively: L-Homoserine + NADP+ <=> L-Aspartate 4-semialdehyde + NADPH + H+ (R01775, EC 1.1.1.3). Catalysed by homoserine dehydrogenase: hom.
Step 4: L-Homoserine => O-Phospho-L-homoserine. ATP + L-Homoserine <=> ADP + O-Phospho-L-homoserine (R01771, EC 2.7.1.39). Catalysed by homoserine kinase: thrB (CNZW441b_0162).
Step 5: O-Phospho-L-homoserine => L-Threonine. O-Phospho-L-homoserine + H2O <=> L-Threonine + Orthophosphate (R01466, EC 4.2.3.1). Catalysed by threonine synthase: thrC (CNZW441b_0277).

Reaction sequence 4:
Step 1: D-Fructose 6-phosphate + D-Glyceraldehyde 3-phosphate <=> D-Erythrose 4-phosphate + D-Xylulose 5-phosphate (R01067, EC 2.2.1.1). Catalysed by transketolase: tkt (CNZW441b_0140).
Step 2: D-Erythrose 4-phosphate + D-Fructose 6-phosphate <=> Sedoheptulose 7-phosphate + D-Glyceraldehyde 3-phosphate. Sedoheptulose 7-phosphate + D-Glyceraldehyde 3-phosphate <=> D-Erythrose 4-phosphate + D-Fructose 6-phosphate (R08575, EC 2.2.1.2). Catalysed by transaldolase: tal (CNZW441b_1366).
Step 3: Sedoheptulose 7-phosphate + D-Glyceraldehyde 3-phosphate <=> D-Ribose 5-phosphate + D-Xylulose 5-phosphate (R01641, EC 2.2.1.1). Catalysed by transketolase: tkt.
Step 4: D-Xylulose 5-phosphate <=> D-Ribulose 5-phosphate. D-Ribulose 5-phosphate <=> D-Xylulose 5-phosphate (R01529, EC 5.1.3.1). Catalysed by ribulose-phosphate 3-epimerase: rpe (CNZW441b_0487).
Step 5: D-Ribulose 5-phosphate <=> D-Ribose 5-phosphate. D-Ribose 5-phosphate <=> D-Ribulose 5-phosphate (R01056, EC 5.3.1.6). Catalysed by ribose 5-phosphate isomerase B: rpiB (CNZW441b_0646).

Reaction sequence 5:
Step 1: L-Glutamate => L-Glutamyl 5-phosphate. ATP + L-Glutamate <=> ADP + L-Glutamyl 5-phosphate (R00239, EC 2.7.2.11). Catalysed by glutamate 5-kinase: proB (CNZW441b_0125).
Step 2: L-Glutamyl 5-phosphate => L-Glutamate 5-semialdehyde. L-Glutamate 5-semialdehyde + Orthophosphate + NADP+ <=> L-Glutamyl 5-phosphate + NADPH + H+ (R03313, EC 1.2.1.41). Catalysed by glutamate-5-semialdehyde dehydrogenase: proA (CNZW441b_0909).
Step 3: L-Glutamate 5-semialdehyde => (S)-1-Pyrroline-5-carboxylate. L-Glutamate 5-semialdehyde <=> (S)-1-Pyrroline-5-carboxylate + H2O (R03314). Non-enzymatic.
Step 4: (S)-1-Pyrroline-5-carboxylate => L-Proline. L-Proline + NADP+ <=> (S)-1-Pyrroline-5-carboxylate + NADPH + H+ (R01251, EC 1.5.1.2). Catalysed by pyrroline-5-carboxylate reductase: proC (CNZW441b_1060).

Reaction sequence 6 (genes listed for only part of it):
Step 1: L-Aspartate => 4-Phospho-L-aspartate. Reaction R00480 (lysC), as in step 1 of reaction sequence 3.
Step 2: 4-Phospho-L-aspartate => L-Aspartate 4-semialdehyde. Reaction R02291 (asd), as in step 2 of reaction sequence 3.
Step 3: L-Aspartate 4-semialdehyde => (2S,4S)-4-Hydroxy-2,3,4,5-tetrahydrodipicolinate. L-Aspartate 4-semialdehyde + Pyruvate <=> (2S,4S)-4-Hydroxy-2,3,4,5-tetrahydrodipicolinate + H2O (R10147, EC 4.3.3.7). Catalysed by 4-hydroxy-tetrahydrodipicolinate synthase: dapA (CNZW441b_0708), ctsP (CNZW441b_1394).
Step 4: (2S,4S)-4-Hydroxy-2,3,4,5-tetrahydrodipicolinate => 2,3,4,5-Tetrahydrodipicolinate. 2,3,4,5-Tetrahydrodipicolinate + NAD+ + H2O <=> (2S,4S)-4-Hydroxy-2,3,4,5-tetrahydrodipicolinate + NADH + H+ (R04198, EC 1.17.1.8). Catalysed by 4-hydroxy-tetrahydrodipicolinate reductase: dapB (CNZW441b_0237). Alternatively: 2,3,4,5-Tetrahydrodipicolinate + NADP+ + H2O <=> (2S,4S)-4-Hydroxy-2,3,4,5-tetrahydrodipicolinate + NADPH + H+ (R04199, EC 1.17.1.8). Catalysed by 4-hydroxy-tetrahydrodipicolinate reductase: dapB.
Step 5: 2,3,4,5-Tetrahydrodipicolinate => N-Succinyl-2-L-amino-6-oxoheptanedioate. Succinyl-CoA + 2,3,4,5-Tetrahydrodipicolinate + H2O <=> CoA + N-Succinyl-2-L-amino-6-oxoheptanedioate (R04365, EC 2.3.1.117). Catalysed by 2,3,4,5-tetrahydropyridine-2,6-dicarboxylate N-succinyltransferase: dapD (CNZW441b_0292).
Step 6: N-Succinyl-2-L-amino-6-oxoheptanedioate => N-Succinyl-LL-2,6-diaminoheptanedioate. Reaction R04475.
Step 7: N-Succinyl-LL-2,6-diaminoheptanedioate => LL-2,6-Diaminoheptanedioate. N-Succinyl-LL-2,6-diaminoheptanedioate + H2O <=> Succinate + LL-2,6-Diaminoheptanedioate (R02734, EC 3.5.1.18). Catalysed by succinyl-diaminopimelate desuccinylase: dapE (CNZW441b_1032).
Step 8: LL-2,6-Diaminoheptanedioate <=> meso-2,6-Diaminoheptanedioate (R02735, EC 5.1.1.7). Catalysed by diaminopimelate epimerase: dapF (CNZW441b_0302).
Step 9: meso-2,6-Diaminoheptanedioate => L-Lysine. meso-2,6-Diaminoheptanedioate <=> L-Lysine + CO2 (R00451, EC 4.1.1.20). Catalysed by diaminopimelate decarboxylase: lysA (CNZW441b_1361).

Further reactions:
- L-Cystathionine => L-Homocysteine. L-Cystathionine + H2O <=> L-Homocysteine + Ammonia + Pyruvate (R01286, EC 4.4.1.13). Catalysed by cysteine-S-conjugate beta-lyase: metC (CNZW441b_0395).
- L-Methionine => S-Adenosyl-L-methionine. Orthophosphate + Diphosphate + S-Adenosyl-L-methionine <=> ATP + L-Methionine + H2O (R00177, EC 2.5.1.6). Catalysed by S-adenosylmethionine synthetase: metK (CNZW441b_1102).
- 1-(2-Carboxyphenylamino)-1-deoxy-D-ribulose 5-phosphate => Indoleglycerol phosphate. 1-(2-Carboxyphenylamino)-1-deoxy-D-ribulose 5-phosphate <=> Indoleglycerol phosphate + CO2 + H2O (R03508, EC 4.1.1.48). Catalysed by indole-3-glycerol phosphate synthase: trpC (CNZW441b_0990).
- D-Fructose 1,6-bisphosphate <=> D-Glyceraldehyde 3-phosphate. D-Fructose 1,6-bisphosphate <=> Glycerone phosphate + D-Glyceraldehyde 3-phosphate (R01068, EC 4.1.2.13). Catalysed by fructose-bisphosphate aldolase, class II: fbaA (CNZW441b_0593).
- 3-Phosphonooxypyruvate <=> O-Phospho-L-serine. O-Phospho-L-serine + 2-Oxoglutarate <=> 3-Phosphonooxypyruvate + L-Glutamate (R04173, EC 2.6.1.52). Catalysed by phosphoserine aminotransferase: serC (CNZW441b_1351).
- Phenylpyruvate => L-Phenylalanine. L-Phenylalanine + 2-Oxoglutarate <=> Phenylpyruvate + L-Glutamate (R00694, EC 2.6.1.1). Catalysed by aspartate aminotransferase: aspB (CNZW441b_0937).
- 3-(4-Hydroxyphenyl)pyruvate => L-Tyrosine. L-Tyrosine + 2-Oxoglutarate <=> 3-(4-Hydroxyphenyl)pyruvate + L-Glutamate (R00734, EC 2.6.1.1). Catalysed by aspartate aminotransferase: aspB.
- D-Ribose 5-phosphate => 5-Phospho-alpha-D-ribose 1-diphosphate. ATP + D-Ribose 5-phosphate <=> AMP + 5-Phospho-alpha-D-ribose 1-diphosphate (R01049, EC 2.7.6.1). Catalysed by ribose-phosphate pyrophosphokinase: prs (CNZW441b_0649).
- N-(5'-Phospho-D-1'-ribulosylformimino)-5-amino-1-(5''-phospho-D-ribosyl)-4-imidazolecarboxamide => D-erythro-1-(Imidazol-4-yl)glycerol 3-phosphate. N-(5'-Phospho-D-1'-ribulosylformimino)-5-amino-1-(5''-phospho-D-ribosyl)-4-imidazolecarboxamide + L-Glutamine <=> D-erythro-1-(Imidazol-4-yl)glycerol 3-phosphate + 1-(5'-Phosphoribosyl)-5-amino-4-imidazolecarboxamide + L-Glutamate (R04558, EC 4.3.2.10). Catalysed by imidazole glycerol-phosphate synthase subunit HisF: wbuZ (CNZW441b_1303); imidazole glycerol-phosphate synthase subunit HisH: wbuY (CNZW441b_1302).
- Pyruvate => Oxaloacetate. ATP + Pyruvate + HCO3- <=> ADP + Orthophosphate + Oxaloacetate (R00344, EC 6.4.1.1). Catalysed by pyruvate carboxylase subunit A: pycA (CNZW441b_0782); pyruvate carboxylase subunit B: pycB (CNZW441b_0258).
- 3-Methyl-2-oxobutanoic acid => alpha-Isopropylmalate. alpha-Isopropylmalate + CoA <=> Acetyl-CoA + 3-Methyl-2-oxobutanoic acid + H2O (R01213, EC 2.3.3.13). Catalysed by 2-isopropylmalate synthase: CNZW441b_0965.
- L-Aspartate <=> Oxaloacetate. L-Aspartate + 2-Oxoglutarate <=> Oxaloacetate + L-Glutamate (R00355, EC 2.6.1.1). Catalysed by aspartate aminotransferase: aspB.
- L-Glutamate => L-Glutamine. ATP + L-Glutamate + Ammonia <=> ADP + Orthophosphate + L-Glutamine (R00253, EC 6.3.1.2). Catalysed by glutamine synthetase: glnA (CNZW441b_0609).
- Glycine <=> L-Serine. 5,10-Methylenetetrahydrofolate + Glycine + H2O <=> Tetrahydrofolate + L-Serine (R00945, EC 2.1.2.1). Catalysed by glycine hydroxymethyltransferase: glyA (CNZW441b_0430).
- L-Serine => Pyruvate. L-Serine <=> Pyruvate + Ammonia (R00220, EC 4.3.1.17). Catalysed by L-serine dehydratase: sdaA (CNZW441b_0743).
- (S)-1-Pyrroline-5-carboxylate => L-Proline. L-Proline + NAD+ <=> (S)-1-Pyrroline-5-carboxylate + NADH + H+ (R01248, EC 1.5.1.2). Catalysed by pyrroline-5-carboxylate reductase: proC.

Name of this pathway: Biosynthesis of amino acids - Campylobacter novaezeelandiae
KEGG pathway cnv01230
Class: Pathway map

Modules complete in this genome:
- Shikimate pathway, phosphoenolpyruvate + erythrose-4P => chorismate (M00022)
- Glycolysis, core module involving three-carbon compounds (M00002)
- PRPP biosynthesis, ribose-5P => PRPP (M00005)
- Pentose phosphate pathway, non-oxidative phase, fructose-6P => ribose-5P (M00007)
- Proline biosynthesis, glutamate => proline (M00015)
- Threonine biosynthesis, aspartate => homoserine => threonine (M00018)
